Valine, leucine and isoleucine degradation in Francisella tularensis subsp. holarctica FSC200
Subsystem of Path2Models BMID000000142272, a genome-scale metabolic model of Francisella tularensis subsp. holarctica FSC200. It holds 10 reactions and 6 genes.
The model assigns no subsystems; reactions are grouped by the KEGG pathway of their KEGG reaction, so a group may be only a fragment of its pathway. Arrows are two-way because the pipeline did not curate directions.

- H2O + L-isoleucine zwitterion + dioxygen <=> NH4(+) + hydrogen peroxide + (S)-3-methyl-2-oxovalerate in the intracellular. L-Isoleucine:oxygen oxidoreductase (deaminating) (EC 1.4.3.2), encoded by FTS_0122.
- 2-oxoglutarate + L-isoleucine zwitterion <=> (S)-3-methyl-2-oxovalerate + L-glutamate in the intracellular. L-Isoleucine:2-oxoglutarate aminotransferase (EC 2.6.1.42, 2.6.1.67), encoded by FTS_0122.
- 2 H(+) + (S)-3-methyl-2-oxovalerate + Thiamine diphosphate <=> CO(2) + 2-Methyl-1-hydroxybutyl-TPP in the intracellular. R07603 (EC 1.2.4.4), encoded by FTS_0311.
- H(+) + [Dihydrolipoyllysine-residue (2-methylpropanoyl)transferase] S-(2-methylbutanoyl)dihydrolipoyllysine + Thiamine diphosphate <=> 2-Methyl-1-hydroxybutyl-TPP + Enzyme N6-(lipoyl)lysine in the intracellular. R07604 (EC 1.2.4.4), encoded by FTS_0311.
- H(+) + NADH(2-) + Enzyme N6-(lipoyl)lysine <=> dihydrolipoylprotein + NAD(+) in the intracellular. enzyme N6-(dihydrolipoyl)lysine:NAD+ oxidoreductase (EC 1.8.1.4), encoded by FTS_0311 or FTS_1738 or FTS_1739 or FTS_0309 or FTS_0310.
- dihydrolipoylprotein + 2-methylbutanoyl-CoA <=> CoA + [Dihydrolipoyllysine-residue (2-methylpropanoyl)transferase] S-(2-methylbutanoyl)dihydrolipoyllysine in the intracellular. (S)-2-methylbutanoyl-CoA:enzyme N6-(dihydrolipoyl)lysine S-(2-methylbutanoyl)transferase (EC 2.3.1.168), encoded by FTS_0311.
- H(+) + NADH(2-) + NH4(+) + 4-methyl-2-oxopentanoate <=> L-leucine zwitterion + H2O + NAD(+) in the intracellular. L-leucine:NAD+ oxidoreductase (deaminating) (EC 1.4.1.9), encoded by FTS_0122.
- 4-methyl-2-oxopentanoate + L-glutamate <=> L-leucine zwitterion + 2-oxoglutarate in the intracellular. L-Leucine:2-oxoglutarate aminotransferase (EC 2.6.1.42, 2.6.1.6, 2.6.1.67), encoded by FTS_0122.
- 3-methyl-2-oxobutanoate + L-glutamate <=> L-valine zwitterion + 2-oxoglutarate in the intracellular. L-Valine:2-oxoglutarate aminotransferase (EC 2.6.1.42, 2.6.1.6), encoded by FTS_0122.
- H(+) + NADH(2-) + NH4(+) + 3-methyl-2-oxobutanoate <=> L-valine zwitterion + H2O + NAD(+) in the intracellular. L-Valine:NAD+ oxidoreductase(deaminating) (EC 1.4.1.23, 1.4.1.9), encoded by FTS_0122.

Genes: FTS_0311, FTS_1738, FTS_1739, FTS_0309, FTS_0310, FTS_0122